Organism: Saccharomyces cerevisiae
Category: Metabolite Pathway / Metabolic

Summary
The biosynthesis of cardiolipin (CL) begins in the endoplasmic reticulum. Glycerone phosphate interacts with an NADPH resulting in the release of NADP and glycerol 3-phosphate. Glycerol 3-phosphate reacts with glycerol-3-phosphate O-acyltransferase resulting in the release of 1-acyl-sn-glycerol 3-phosphate (lysophosphatidic acid or LysoPA). The resulting compound reacts with an acyl-CoA via lysophosphatidate acyltransferase, resulting in the release of a phosphatidic acid (PA or 1,2-diacyl-sn-glycerol 3-phosphate). Phosphatidic acid is transported to the mitochondrial outer membrane. Once in, it gets transported into the mitochondrial inner membrane. The phosphatidic acid reacts with cytidine triphosphate through a phosphatidate cytidyltransferase resulting in the release of a CDP-diacylglycerol (CDP-DG). The resulting compound reacts with a glycerol 3-phosphate through a CDP-diacylglycerol-glycerol-3-phosphate 3-phosphatidyltransferase resulting in the release of cytidine monophosphate and phosphatidylglycerophosphate (PGP). PGP reacts with phosphatidylglycerophosphatase GEP4 resulting in the release of phosphatidylglycerol (PG). PG reacts with a CDP-DG through a cardiolipin synthase resulting in the release of CL and cytidine monophosphate. Cardiolipin remodelling begins with the removal of an acyl chain to form 1-monolysocardiolipin (1-MLCL) via the lipase Cld1p. This is followed by the enzyme Taz1p transferring an acyl chain from a phospholipid (e.g. phosphatidylcholine) to reform cardiolipin.

Steps
1. Hydrogen Ion + Glycerone phosphate + NADPH => NADP + Glycerol 3-phosphate
2. (2E)-Hexadecenoyl-CoA + Glycerol 3-phosphate => Coenzyme A + 1-palmitoylglycerol 3-phosphate; enzyme: Glycerol-3-phosphate O-acyltransferase (GPT2, SCT1)
3. Palmityl-CoA + 1-palmitoylglycerol 3-phosphate => Coenzyme A + PA(14:1(11Z)/15:1(9Z)); enzyme: oleoyl-CoA: lysophosphatidate acyltransferase (LOA1, ALE1, TGL4, SLC1, TGL5)
4. Transport: PA(14:1(11Z)/15:1(9Z)) [Mitochondrial Outer Membrane] => PA(14:1(11Z)/15:1(9Z)) [Inner Membrane]; transporter: Ups1/Mdm35p heterodimer (UPS1, MDM35)
5. Transport: PA(14:1(11Z)/15:1(9Z)) [Endoplasmic Reticulum] => PA(14:1(11Z)/15:1(9Z)) [Mitochondrial Outer Membrane]; transporter: ERMES COMPLEX (MMM1, MDM12, MDM10, MDM34)
6. PA(14:1(11Z)/15:1(9Z)) + Cytidine triphosphate + Hydrogen Ion => CDP-DG(14:1(11Z)/15:1(9Z)) + Pyrophosphate; enzyme: Phosphatidate cytidylyltransferase (CDS1, TAM41); EC 2.7.7.41
7. CDP-DG(14:1(11Z)/15:1(9Z)) + Glycerol 3-phosphate => Cytidine monophosphate + PGP(16:0/16:0) + Hydrogen Ion; enzyme: CDP-diacylglycerol--glycerol-3-phosphate 3-phosphatidyltransferase (PGS1); EC 2.7.8.5
8. Water + PGP(16:0/16:0) => PG(16:0/16:0) + Phosphate; enzyme: Phosphatidylglycerophosphatase GEP4, mitochondrial (GEP4); EC 3.1.3.27
9. PG(16:0/16:0) + CDP-DG(18:1(11Z)/23:1(11Z)) => Cytidine monophosphate + CL(14:1(11Z)/15:1(9Z)/18:1(11Z)/23:1(11Z)) + Hydrogen Ion; enzyme: Cardiolipin synthase (CMP-forming) (CRD1); EC 2.7.8.41
10. CL(14:1(11Z)/15:1(9Z)/18:1(11Z)/23:1(11Z)) => CL(14:1(11Z)/15:1(9Z)/18:1(11Z)/23:1(11Z)) (the change is not specified)
11. CL(14:1(11Z)/15:1(9Z)/18:1(11Z)/23:1(11Z)) => 1-MLCL(0:0/16:0/16:0/16:0); enzyme: lipase Cldp1 (CENPK1137D_3078)
12. 1-MLCL(0:0/16:0/16:0/16:0) => 2-MLCL(16:0/16:0/16:0/0:0)
13. 2-MLCL(16:0/16:0/16:0/0:0) => 2-MLCL(16:0/16:0/16:0/0:0) (the change is not specified)
14. 2-MLCL(16:0/16:0/16:0/0:0) => CL(14:1(11Z)/15:1(9Z)/18:1(11Z)/23:1(11Z)); enzyme: transacylase Taz1p (CENPK1137D_1833)

Proteins
Glycerol-3-phosphate O-acyltransferase 2 (GPT2, P36148); Glycerol-3-phosphate O-acyltransferase 1 (SCT1, P32784); acyl-CoA:lyso-phospholipid acyltransferase (ALE1, Q08548); Probable 1-acyl-sn-glycerol-3-phosphate acyltransferase (SLC1, P33333); Lipase 4 (TGL4, P36165); Lysophosphatidic acid:oleoyl-CoA acyltransferase 1 (LOA1, Q06508); Lipase 5 (TGL5, Q12043); CDP-diacylglycerol--glycerol-3-phosphate 3-phosphatidyltransferase (PGS1, P25578); Phosphatidate cytidylyltransferase, mitochondrial (TAM41, P53230); Phosphatidylglycerophosphatase GEP4, mitochondrial (GEP4, P38812); Protein UPS1, mitochondrial (UPS1, Q05776); Mitochondrial distribution and morphology protein 34 (MDM34, P53083); Phosphatidate cytidylyltransferase (CDS1, P38221); Mitochondrial distribution and morphology protein 35 (MDM35, O60200); Maintenance of mitochondrial morphology protein 1 (MMM1, P41800); Mitochondrial distribution and morphology protein 10 (MDM10, P18409); Mitochondrial distribution and morphology protein 12 (MDM12, Q92328); Cardiolipin synthase (CMP-forming) (CRD1, Q07560); lipase Cldp1 (CENPK1137D_3078, N1P9W4); transacylase Taz1p (CENPK1137D_1833, N1NWI7)

Metabolites
(2E)-Hexadecenoyl-CoA; 1-MLCL(0:0/16:0/16:0/16:0); 1-palmitoylglycerol 3-phosphate; 2-MLCL(16:0/16:0/16:0/0:0); CDP-DG(14:1(11Z)/15:1(9Z)); CDP-DG(18:1(11Z)/23:1(11Z)); CL(14:1(11Z)/15:1(9Z)/18:1(11Z)/23:1(11Z)); Coenzyme A; Cytidine monophosphate; Cytidine triphosphate; Glycerol 3-phosphate; Glycerone phosphate; Hydrogen Ion; NADP; NADPH; PA(14:1(11Z)/15:1(9Z)); PG(16:0/16:0); PGP(16:0/16:0); Palmityl-CoA; Phosphate; Pyrophosphate; Water

References
PMID 8196651, PMID 7961476, PMID 15210723, PMID 7476212, PMID 8789261, PMID 9169874, PMID 11544256, PMID 8196765, PMID 24374639, PMID 7608137, PMID 1332308, PMID 8972579, PMID 8203164

Pathway: Cardiolipin Biosynthesis CL(14:1(11Z)/15:1(9Z)/18:1(11Z)/23:1(11Z)) (SMP0009093, PW009951)